Klebsiella_variicola_Metacyc (JunGeng/Microbiota-D3): bisabolene biosynthesis (engineered)
Organism: Klebsiella variicola
3 reactions and 2 genes.

1. isopentenyl-diphosphate Delta-isomerase;isopentenyl-diphosphate delta-isomerase;isopentenyl diphosphate isomerase;isopentenyl pyrophosphate isomerase;IPP isomerase, EC 5.3.3.2
   isopentenyl diphosphate <=> dimethylallyl diphosphate  (system)
   Genes: WP_032733796.1

2. geranyl pyrophosphate synthase;dimethylallyltransferase;geranylpyrophosphate synthase;geranyl diphosphate synthase;dimethylallyltranstransferase, EC 2.5.1.1
   dimethylallyl diphosphate + isopentenyl diphosphate => geranyl diphosphate + diphosphate  (system)
   Genes: WP_040973555.1

3. farnesyl diphosphate synthase;omega,E,E-farnesyl diphosphate synthase;farnesyl pyrophosphate synthase, EC 2.5.1.10
   isopentenyl diphosphate + geranyl diphosphate => (2E,6E)-farnesyl diphosphate + diphosphate  (system)
   Genes: WP_040973555.1